O-glycan degradation in Escherichia coli 99 1805
Subsystem of AGORA2 Escherichia coli 99 1805, a genome-scale metabolic model of Escherichia coli 99 1805, version 2.01. It holds 5 reactions and 3 genes.

reaction | equation | compartment | EC | gene rule | PMID
GD1BS: GD1b synthase | CMP-N-acetyl-beta-neuraminate(2-) + ganglioside GM1 ⇌ CMP + GD1b + H+ | cytosol | - | BC69_RS02755 or WP_000347215.1 | -
GD2S: GD2 synthase | N-Acetyl-D-galactosaminyl-1,4-beta-N-acetylneuraminyl-2,3-alpha-D- galactosyl-1,4-beta-D-glucosylceramide + CMP-N-acetyl-beta-neuraminate(2-) ⇌ CMP + GD2 + H+ | cytosol | - | WP_000347215.1 or BC69_RS02755 | -
GQ1S: GQ1 synthase | CMP-N-acetyl-beta-neuraminate(2-) + GT1a ⇌ CMP + GQ1 + H+ | cytosol | - | BC69_RS02755 or WP_000347215.1 | -
GT1BS: GT1b synthase | CMP-N-acetyl-beta-neuraminate(2-) + N-acetylneuraminosyl-D-galactosyl-N-acetyl-D-galactosaminyl-(N-acetylneuraminosyl)-D-galactosyl-D-glucosylceramide dianion ⇌ CMP + GT1b + H+ | cytosol | - | BC69_RS02755 or WP_000347215.1 | -
NEU23: Sialidase, Cytosol (Neu2) | GT1b + H2O → N-acetylneuraminate + GD1b | cytosol | - | WP_000871478.1 | -

Genes: BC69_RS02755, WP_000347215.1, WP_000871478.1